AGORA2 Bacillus cereus ATCC 14579: Valine, leucine, and isoleucine metabolism
Organism: Bacillus cereus ATCC 14579
44 reactions and 57 genes.

reaction | equation | compartment | EC | gene rule | PMID
23DHMPO: (R)-2,3-Dihydroxy-3-methylpentanoate:NADP+ oxidoreductase | (R)-2,3-Dihydroxy-3-methylpentanoate + NADP+ <-> (R)-3-Hydroxy-3-methyl-2-oxopentanoate + H+ + NADPH | cytosol | 1.1.1.86 | (BC1399 or NP_831179.1 or BC1779 or NP_831552.1) or (NP_831552.1 or BC1779 or BC1399 or NP_831179.1) | -
2AHBUTI: (S)-2-Aceto-2-hydroxybutanoate isomerase | (S)-2-Aceto-2-hydroxybutanoate <-> (R)-3-Hydroxy-3-methyl-2-oxopentanoate | cytosol | 1.1.1.86, 5.4.99.3 | (BC1779 or NP_831552.1 or BC1399 or NP_831179.1) or (NP_831552.1 or BC1779 or NP_831179.1 or BC1399) | -
2MEBCOADH: (S)-2-methylbutanoyl-CoA:enzyme N6-(dihydrolipoyl)lysine S-(2-methylbutanoyl)transferase | 2-methylbutanoyl-CoA(4-) + dihydrolipoamide <-> S-(2-Methylbutanoyl)-dihydrolipoamide + CoA | cytosol | 2.3.1.168 | BC4157 | -
3MEBCOADH: 3-methylbutanoyl-CoA:enzyme N6-(dihydrolipoyl)lysine | dihydrolipoamide + Isovaleryl-CoA <-> S-(2-Methylbutanoyl)-dihydrolipoamide + CoA | cytosol | 2.3.1.168 | BC4157 | -
LPAMMBT2 | 2-Methyl-1-hydroxybutyl-TPP + lipoamide <-> S-(2-Methylbutanoyl)-dihydrolipoamide + Thiamine diphosphate | cytosol | 1.2.4.4 | BC4159 and BC4158 | -
3MOBDC2: Branched-chain alpha-keto acid dehydrogenase, E1 component, beta subunit (EC 1.2.4.4) | 3-methyl-2-oxobutanoate + H+ + Thiamine diphosphate -> 2-Methyl-1-hydroxypropyl-TPP + CO2 | cytosol | 1.2.4.4 | BC4159 and BC4158 | -
LPAMMPT | 2-Methyl-1-hydroxypropyl-TPP + lipoamide <-> S-(2-Methylpropanoyl)-dihydrolipoamide + Thiamine diphosphate | cytosol | 1.2.4.4 | BC4158 and BC4159 | -
DHLCOALT: 2-methylpropanoyl-coa[c]:enzyme N6-(dihydrolipoyl)lysine | dihydrolipoamide + isobutyryl-CoA(4-) <-> S-(2-Methylpropanoyl)-dihydrolipoamide + CoA | cytosol | 2.3.1.168 | BC4157 | -
3MOPDC2: 3 methyl 2 oxopentanoate decarboxylase | 3-methyl-2-oxopentanoate + H+ + Thiamine diphosphate -> 2-Methyl-1-hydroxybutyl-TPP + CO2 | cytosol | 1.2.4.4 | BC4158 and BC4159 | -
4MOPDC2: 4-methyl-2-oxopentanoate decarboxylase | 4-methyl-2-oxopentanoate + H+ + Thiamine diphosphate -> 3-Methyl-1-hydroxybutyl-TPP + CO2 | cytosol | 1.2.4.4 | BC4158 and BC4159 | -
LPAMMBT | 3-Methyl-1-hydroxybutyl-TPP + lipoamide <-> S-(3-Methylbutanoyl)-dihydrolipoamide + Thiamine diphosphate | cytosol | 1.2.4.4 | BC4159 and BC4158 | -
ACHBPL: (S)-2-Aceto-2-hydroxybutanoate pyruvate-lyase (carboxylating) | 2-Oxobutanoate + Hydroxy ethyl Thiamin diphosphate <-> (S)-2-Aceto-2-hydroxybutanoate + Thiamine diphosphate | cytosol | 2.2.1.6 | (BC1777 and (NP_831178.1 or BC1398)) or NP_830669.1 | -
ACLS_a: pyruvatethiamin diphosphate acetaldehydetransferase | H+ + Pyruvate + Thiamine diphosphate -> CO2 + Hydroxy ethyl Thiamin diphosphate | cytosol | 2.2.1.6 | BC2433 or ((NP_831178.1 or BC1398) and BC1777) or BC0883 or ((BC3973 or NP_833692.1) and (NP_833691.1 or BC3972)) or NP_830669.1 or BC2433 | -
ACLS_b: 2-Acetolactate pyruvate-lyase (carboxylating) | (S)-2-Acetolactate + Thiamine diphosphate <-> Hydroxy ethyl Thiamin diphosphate + Pyruvate | cytosol | 2.2.1.6 | (BC1777 and (NP_831178.1 or BC1398)) or BC0883 or NP_830669.1 | -
ACLS: acetolactate synthase | H+ + 2 Pyruvate -> (S)-2-Acetolactate + CO2 | cytosol | 2.2.1.6 | NP_830669.1 | -
ALACI: (S)-2-Acetolactate isomerase | (S)-2-Acetolactate <-> 2-Oxo-3-hydroxyisovalerate | cytosol | 5.4.99.3, 1.1.1.86 | BC1779 or NP_831552.1 or NP_831179.1 or BC1399 | -
KARA3: ketol-acid reductoisomerase (2,3-dihydroxy-3-methylbutanoate) | (R)-2,3-Dihydroxy-3-methylbutanoate + NADP+ <-> 2-Oxo-3-hydroxyisovalerate + H+ + NADPH | cytosol | 1.1.1.86 | (BC1779 or NP_831552.1 or BC1399 or NP_831179.1) or (NP_831179.1 or BC1399 or NP_831552.1 or BC1779) | -
KARA1: ketol-acid reductoisomerase (2,3-dihydroxy-3-methylbutanoate) | (R)-2,3-Dihydroxy-3-methylbutanoate + NADP+ <-> (S)-2-Acetolactate + H+ + NADPH | cytosol | 1.1.1.86 | (NP_831179.1 or BC1399 or NP_831552.1 or BC1779) or (BC1399 or NP_831179.1 or NP_831552.1 or BC1779) | -
LPAMS: Lipoamide synthase | S-Acetyldihydrolipoamide + Thiamine diphosphate -> Hydroxy ethyl Thiamin diphosphate + lipoamide | cytosol | 1.2.4.1 | (BC3972 or NP_833691.1) and (NP_833692.1 or BC3973) | -
3HBCOAHL: 3-hydroxyisobutyryl-CoA hydrolase | (S)-3-Hydroxyisobutyryl-CoA + H2O -> 3-hydroxy-2-methylpropanoate + CoA + H+ | cytosol | 3.1.2.4 | (NP_832055.1 or BC2292) or (BC2292 or NP_832055.1) | -
HIBD: 3 hydroxyisobutyrate dehydrogenase | 3-hydroxy-2-methylpropanoate + NAD+ -> 2-methyl-3-oxopropanoate + H+ + NADH | cytosol | 1.1.1.31 | (BC2289 or NP_833760.1 or NP_832052.1) or BC5004 or (BC2289 or NP_832052.1 or NP_833760.1) | -
MMSAD1: methylmalonate-semialdehyde dehydrogenase | 2-methyl-3-oxopropanoate + CoA + NAD+ -> CO2 + NADH + Propanoyl-CoA | cytosol | 1.2.1.27 | BC2290 | -
ACOAD20: (S)-2-methylbutanoyl-CoA:oxygen 2,3-oxidoreductase | 2 2-methylbutanoyl-CoA(4-) + O2 -> 2 2-methylcrotonoyl-CoA(4-) + 2 H2O | cytosol | 1.3.8.1 | BC5002 or BC5341 or BC2288 or BC5342 | -
ACOADH2: acyl-CoA dehydrogenase (Isobutiryl-CoA) | 2 isobutyryl-CoA(4-) + O2 -> 2 2-Methylprop-2-enoyl-CoA + 2 H2O | cytosol | 1.3.8.1 | BC5002 or BC5341 or BC2288 or BC5342 | -
ALAM: (2S)-alpha-Leucine 2,3-aminomutase | L-leucine <-> (3R)-beta-Leucine | cytosol | - | BC4856 | -
DHAD1: dihydroxy-acid dehydratase (2,3-dihydroxy-3-methylbutanoate) | (R)-2,3-Dihydroxy-3-methylbutanoate -> 3-methyl-2-oxobutanoate + H2O | cytosol | 4.2.1.9 | BC1780 or NP_831553.1 | -
3MOBS: 3-methyl-2-oxobutanoate synthase | 3-Carboxy-3-hydroxy-4-methylpentanoate + CoA + H+ <-> 3-methyl-2-oxobutanoate + Acetyl-CoA + H2O | cytosol | 2.3.3.13, 4.1.3.12 | NP_831180.1 or BC1400 | -
L_VALMOD: Valine dehydrogenase (NAD+) | H2O + NAD+ + L-valine <-> 3-methyl-2-oxobutanoate + H+ + NADH + Ammonium | cytosol | 1.4.1.23 | NP_833877.1 or BC4162 | -
VALTA: Valine Transaminase | 2-Oxoglutarate + L-valine <-> 3-methyl-2-oxobutanoate + L-glutamate | cytosol | 2.6.1.42, 2.6.1.6 | NP_831177.1 or BC1396 or BC1776 or NP_831550.1 | -
ILETA: Isoleucine Transaminase | 2-Oxoglutarate + L-isoleucine <-> 3-methyl-2-oxopentanoate + L-glutamate | cytosol | 2.6.1.42 | NP_831550.1 or BC1776 or NP_831177.1 or BC1396 | -
LEUTA: Leucine Transaminase | 2-Oxoglutarate + L-leucine <-> 4-methyl-2-oxopentanoate + L-glutamate | cytosol | 2.6.1.42, 2.6.1.6, 2.6.1.67 | BC1776 or NP_831550.1 or BC1396 or NP_831177.1 | -
DHAD2: Dihydroxy-acid dehydratase (2,3-dihydroxy-3-methylpentanoate) | (R)-2,3-Dihydroxy-3-methylpentanoate -> 3-methyl-2-oxopentanoate + H2O | cytosol | 4.2.1.9 | BC1780 or NP_831553.1 | -
IPMD2: (2R,3S)-3-methylmalate:NAD+ oxidoreductase | D-erythro-3-Methylmalate + NAD+ -> 2-Oxobutanoate + CO2 + NADH | cytosol | - | BC1401 or NP_831181.1 | -
IPMDr: 3-isopropylmalate dehydrogenase (EC 1.1.1.85) | 3-Carboxy-2-hydroxy-4-methylpentanoate + NAD+ <-> 3-Carboxy-4-methyl-2-oxopentanoate + H+ + NADH | cytosol | 1.1.1.85 | (BC1401 or NP_831181.1) or (NP_831181.1 or BC1401) | -
OMCDC: 2-Oxo-4-methyl-3-carboxypentanoate decarboxylation | 3-Carboxy-4-methyl-2-oxopentanoate + H+ -> 4-methyl-2-oxopentanoate + CO2 | cytosol | 1.1.1.85 | NP_831181.1 or BC1401 | -
IPPMIa: 3-isopropylmalate dehydratase | 3-Carboxy-2-hydroxy-4-methylpentanoate <-> 2-Isopropylmaleate + H2O | cytosol | 4.2.1.33 | (BC1403 or NP_831183.1) or (BC1402 or NP_831182.1) or ((NP_831183.1 or BC1403) and (NP_831182.1 or BC1402)) | -
IPPMIb: 2-isopropylmalate hydratase | 2-Isopropylmaleate + H2O <-> 3-Carboxy-3-hydroxy-4-methylpentanoate | cytosol | 4.2.1.33 | (BC1403 or NP_831183.1) or (BC1402 or NP_831182.1) or ((NP_831182.1 or BC1402) and (NP_831183.1 or BC1403)) | -
LLEUD: L-leucine:NAD+ oxidoreductase(deaminating) irreversible | H2O + L-leucine + NAD+ -> 4-methyl-2-oxopentanoate + H+ + NADH + Ammonium | cytosol | - | BC4162 or NP_833877.1 | -
L_ILE3MRi: ile-L[c]:nad[c]+ oxidoreductase(deaminating) irreversible | H2O + L-isoleucine + NAD+ -> 3-methyl-2-oxopentanoate + H+ + NADH + Ammonium | cytosol | - | NP_833877.1 or BC4162 | -
MACCOAT: 2-Methylacetyl-CoA thiolase | 2-methylacetoacetyl-CoA(4-) + CoA -> Acetyl-CoA + Propanoyl-CoA | cytosol | 2.3.1.16 | BC5344 or (BC3627 or BC4023 or BC5003) | -
MCCCr: Methylcrotonyl-CoA carboxylase | 3-methylbut-2-enoyl-CoA(4-) + ATP + Bicarbonate <-> trans-3-methylglutaconyl-CoA(5-) + ADP + H+ + phosphate | cytosol | 6.4.1.4 | BC2488 and BC2484 | -
MGCOAH: (S)-3-Hydroxy-3-methylglutaryl-CoA hydro-lyase | Hydroxymethylglutaryl-CoA <-> trans-3-methylglutaconyl-CoA(5-) + H2O | cytosol | 4.2.1.18 | BC2487 or BC2487 | -
MMCOAHL: (2R,3S)-2-methylmalyl-CoA hydro-lyase (2-methylfumaryl-CoA-forming) | L-erythro-3-Methylmalyl-CoA <-> H2O + H+ + Mesaconyl-CoA | cytosol | - | NP_830684.1 or NP_834232.1 or NP_834675.1 or BC4524 or NP_832246.1 | -
MMSAD3: methylmalonate-semialdehyde dehydrogenase (malonic semialdehyde) | CoA + 3-oxopropanoate + NAD+ -> Acetyl-CoA + CO2 + NADH | cytosol | 1.2.1.27 | BC2290 | -